One subsystem of AGORA 1.03 Prevotella nanceiensis DSM 19126, a genome-scale metabolic model of Prevotella nanceiensis DSM 19126: 15 reactions and 14 genes.

1. 3,4-Dihydroxy-2-butanone-4-phosphate synthase, EC 4.1.99.12
   D-ribulose 5-phosphate(2-) → 3,4-dihydroxy-2-butanone 4-phosphate + Formate + H+  (cytosol)
   Genes: 1122988.3.peg.1666

2. riboflavin synthase, EC 2.5.1.78, 2.5.1.9
   4-(1-D-Ribitylamino)-5-aminouracil + 3,4-dihydroxy-2-butanone 4-phosphate → 6,7-Dimethyl-8-(1-D-ribityl)lumazine + 2 H2O + phosphate  (cytosol)
   Genes: 1122988.3.peg.1630

3. riboflavin synthase, EC 2.5.1.9
   2 6,7-Dimethyl-8-(1-D-ribityl)lumazine → 4-(1-D-Ribitylamino)-5-aminouracil + Riboflavin  (cytosol)
   Genes: 1122988.3.peg.1303

4. flavin reductase (NAD), EC 1.5.1.36, 1.5.1.41
   H+ + NADH + Riboflavin → NAD+ + Reduced riboflavin  (cytosol)
   Genes: g.29667.CDS.569

5. Riboflavin Kinase, EC 2.7.1.26
   ATP + Riboflavin → ADP + FMN + H+  (cytosol)
   Genes: 1122988.3.peg.1179

6. FMN Adenylyltransferase, EC 2.7.7.2
   ATP + FMN + H+ → FAD + Diphosphate  (cytosol)
   Genes: 1122988.3.peg.1179

7. Ferroxidase, EC 1.16.3.1
   4 Fe2+ + 4 H+ + O2 → 4 Fe3+ + 2 H2O  (cytosol)
   Genes: g.29667.CDS.956

8. GTP cyclohydrolase II
   GTP + 3 H2O → 2,5-Diamino-6-hydroxy-4-(5-phosphoribosylamino)-pyrimidine + Formate + 2 H+ + Diphosphate  (cytosol)
   Genes: g.29667.CDS.1336

9. diaminohydroxyphosphoribosylaminopyrimidine deaminase
   2,5-Diamino-6-hydroxy-4-(5-phosphoribosylamino)-pyrimidine + H2O + H+ → 5-Amino-6-(5-phosphoribosylamino)uracil + Ammonium  (cytosol)
   Genes: g.29667.CDS.479 and g.29667.CDS.479

10. 5-amino-6-(5-phosphoribosylamino)uracil reductase, EC 1.1.1.193
   5-Amino-6-(5-phosphoribosylamino)uracil + H+ + NADPH → 5-Amino-6-(5-phosphoribitylamino)uracil + NADP+  (cytosol)
   Genes: 1122988.3.peg.926

11. pyrimidine phosphatase, EC 3.1.3.-, 3.1.3.104
   5-Amino-6-(5-phosphoribitylamino)uracil + H2O → 4-(1-D-Ribitylamino)-5-aminouracil + phosphate  (cytosol)
   Genes: unknown gene

12. GTP cyclohydrolase II (25drapp), EC 3.5.4.25
   GTP + 3 H2O → 2,5-Diamino-6-(ribosylamino)-4-(3H)-pyrimidinone 5-phosphate + Formate + 2 H+ + Diphosphate  (cytosol)
   Genes: 1122988.3.peg.1666

13. diaminohydroxyphosphoribosylaminopryrimidine deaminase (25drapp), EC 3.5.4.26
   2,5-Diamino-6-(ribosylamino)-4-(3H)-pyrimidinone 5-phosphate + H2O + H+ → 5-Amino-6-(5-phosphoribosylamino)uracil + Ammonium  (cytosol)
   Genes: 1122988.3.peg.926

14. GTP diphosphokinase, EC 2.7.6.5
   ATP + GTP → AMP + Guanosine 3-diphosphate 5-triphosphate + H+  (cytosol)
   Genes: g.29667.CDS.458 or g.29667.CDS.1323

15. 5-Nucleotidase (dTMP), EC 3.1.3.35, 3.1.3.5, 3.1.3.89
   H2O + NMN → phosphate + N-Ribosylnicotinamide  (cytosol)
   Genes: g.29667.CDS.1061 or g.29667.CDS.1495 or g.29667.CDS.640

Subsystem: Vitamin B2 metabolism